Terpenoid backbone biosynthesis in Coprobacillus sp. 29_1
Subsystem of AGORA 1.03 Coprobacillus sp. 29_1, a genome-scale metabolic model of Coprobacillus sp. 29_1. It holds 13 reactions and 9 genes.

reaction | equation | compartment | EC | gene rule | PMID
DXPS: 1-deoxy-D-xylulose 5-phosphate synthase | Glyceraldehyde 3-phosphate + proton + pyruvate → carbon dioxide + 1-deoxy-D-xylulose 5-phosphate | cytosol | 2.2.1.7 | 469596.3.peg.2484 or 469596.3.peg.2630 | -
DXPRIr: 1-deoxy-D-xylulose reductoisomerase, reversible | 1-deoxy-D-xylulose 5-phosphate + proton + Nicotinamide adenine dinucleotide phosphate - reduced ⇌ 2-C-methyl-D-erythritol 4-phosphate + Nicotinamide adenine dinucleotide phosphate | cytosol | - | 469596.3.peg.2673 | -
MEPCT: 2-C-methyl-D-erythritol 4-phosphate cytidylyltransferase | 2-C-methyl-D-erythritol 4-phosphate + CTP + proton → 4-(cytidine 5-diphospho)-2-C-methyl-D-erythritol + Diphosphate | cytosol | 2.7.7.60 | 469596.3.peg.3603 | -
CDPMEK: 4-(cytidine 5-diphospho)-2-C-methyl-D-erythritol kinase | 4-(cytidine 5-diphospho)-2-C-methyl-D-erythritol + ATP → 2-phospho-4-(cytidine 5-diphospho)-2-C-methyl-D-erythritol + ADP + proton | cytosol | 2.7.1.148 | 469596.3.peg.1859 | -
MECDPS: 2-C-methyl-D-erythritol 2,4-cyclodiphosphate synthase | 2-phospho-4-(cytidine 5-diphospho)-2-C-methyl-D-erythritol → 2-C-methyl-D-erythritol 2,4-cyclodiphosphate + CMP | cytosol | 4.6.1.12 | 469596.3.peg.2150 | -
MECDPDH2: 2C-methyl-D-erythritol 2,4 cyclodiphosphate dehydratase | 2-C-methyl-D-erythritol 2,4-cyclodiphosphate + Nicotinamide adenine dinucleotide - reduced → 1-hydroxy-2-methyl-2-(E)-butenyl 4-diphosphate + Water + Nicotinamide adenine dinucleotide | cytosol | - | 469596.3.peg.900 | -
DMPPS: 1-hydroxy-2-methyl-2-(E)-butenyl 4-diphosphate reductase (dmpp) | 1-hydroxy-2-methyl-2-(E)-butenyl 4-diphosphate + proton + Nicotinamide adenine dinucleotide - reduced → Dimethylallyl diphosphate + Water + Nicotinamide adenine dinucleotide | cytosol | 1.17.1.2 | 469596.3.peg.890 | -
DMPPS2r: 4-hydroxy-3-methylbut-2-enyl diphosphate reductase (NADP), reversible | 1-hydroxy-2-methyl-2-(E)-butenyl 4-diphosphate + proton + Nicotinamide adenine dinucleotide phosphate - reduced ⇌ Dimethylallyl diphosphate + Water + Nicotinamide adenine dinucleotide phosphate | cytosol | - | 469596.3.peg.890 | -
IPDPS: 1-hydroxy-2-methyl-2-(E)-butenyl 4-diphosphate reductase (ipdp) | 1-hydroxy-2-methyl-2-(E)-butenyl 4-diphosphate + proton + Nicotinamide adenine dinucleotide - reduced → Water + Isopentenyl diphosphate + Nicotinamide adenine dinucleotide | cytosol | 1.17.1.2 | 469596.3.peg.890 | -
GGTT: geranylgeranyltranstransferase | 2-trans,6-trans,10-trans-geranylgeranyl diphosphate(3-) + Isopentenyl diphosphate → all-trans-Pentaprenyl diphosphate + Diphosphate | cytosol | 2.5.1.81 | 469596.3.peg.662 | -
PPTT: trans-pentaprenyltranstransferase | Isopentenyl diphosphate + all-trans-Pentaprenyl diphosphate → all-trans-Hexaprenyl diphosphate + Diphosphate | cytosol | 2.5.1.- | 469596.3.peg.662 | -
HEXTT: trans-hexaprenyltranstransferase | all-trans-Hexaprenyl diphosphate + Isopentenyl diphosphate → all-trans-Heptaprenyl diphosphate + Diphosphate | cytosol | 2.5.1.- | 469596.3.peg.662 | -
IPDPS2: isopentenyl-diphosphateNAD(P)+ oxidoreductase | 1-hydroxy-2-methyl-2-(E)-butenyl 4-diphosphate + proton + Nicotinamide adenine dinucleotide phosphate - reduced → Water + Isopentenyl diphosphate + Nicotinamide adenine dinucleotide phosphate | cytosol | - | 469596.3.peg.890 | -